SRR9222043.asm1 (Gibbons-Lab/2021_microbiome_course_data): Redox Metabolism
Organism: an organism or community that the file does not name
4 reactions and 3 genes.
The model file names no subsystems; reactions are grouped by the subsystem or pathway that their identifiers have in BiGG, VMH, KEGG or MetaCyc, so a group may be only a fragment of its pathway.

1. Peroxidase (multiple substrates), EC 1.11.1.21, 1.11.1.6, 1.11.1.7
   Hydrogen peroxide + Methanol -> Formaldehyde + 2 H2O  (cytosol)

2. Aldehyde dehydrogenase  formaldehyde  NAD, EC 1.2.1.46
   Formaldehyde + H2O + NAD+ -> Formate + 2 H+ + NADH  (cytosol)
   Genes: k141_164_18

3. CMCBTFL
   Carboxymycobactin T (R=8 carbon, final carbon is carboxyl group) [cytosol] + Iron (Fe3+) [extracellular space] -> Iron(III) chelated carboxymycobactin T (R=8 carbon, final carbon is carboxyl group) [cytosol]
   Genes: k141_111_41 and k141_111_42

4. CMCBTFU
   Iron(III) chelated carboxymycobactin T (R=8 carbon, final carbon is carboxyl group) -> Carboxymycobactin T (R=8 carbon, final carbon is carboxyl group) + Iron (Fe3+) + H+  (cytosol)
   Genes: k141_111_41 and k141_111_42

Genes: k141_164_18, k141_111_41, k141_111_42